A KEGG organism pathway
Organism: Thermomonas aquatica (Prokaryotes > Bacteria > other Gammaproteobacteria > Thermomonas) (part 2 of 3)
Genes are placed on KEGG's reference pathway by orthology. The organism may not use every step.

[Reaction sequence 14]
(1) Chorismate <=> 4-Hydroxybenzoate. Reaction R01302 (FHQ07_09135), as in step 1 of reaction sequence 12.
(2) 4-Hydroxybenzoate + all-trans-Polyprenyl diphosphate <=> 4-Hydroxy-3-polyprenylbenzoate. Reaction R05000 (FHQ07_08780), as in step 2 of reaction sequence 12.
(3) 4-Hydroxy-3-polyprenylbenzoate <=> 2-Polyprenylphenol. Reaction R04985 (FHQ07_07070), as in step 3 of reaction sequence 12.
(4) 2-Polyprenylphenol <=> 2-Polyprenyl-6-hydroxyphenol. 2-Polyprenylphenol + Prephenate + Acceptor <=> 2-Polyprenyl-6-hydroxyphenol + Phenylpyruvate + CO2 + Reduced acceptor (R13439, EC 1.97.1.15). Catalysed by 2-(all-trans-polyprenyl)phenol 6-hydroxylase (prephenate) UbiU: FHQ07_07080; 2-(all-trans-polyprenyl)phenol 6-hydroxylase (prephenate) UbiV: FHQ07_07085.
(5) 2-Polyprenyl-6-hydroxyphenol <=> 2-Polyprenyl-6-methoxyphenol. Reaction R08769 (ubiG), as in step 5 of reaction sequence 12.
(6) 2-Polyprenyl-6-methoxyphenol <=> 2-Methoxy-6-all-trans-polyprenyl-1,4-benzoquinol. 2-Polyprenyl-6-methoxyphenol + Prephenate + Acceptor <=> 2-Methoxy-6-all-trans-polyprenyl-1,4-benzoquinol + Phenylpyruvate + CO2 + Reduced acceptor (R13440, EC 1.97.1.15). Catalysed by 2-(all-trans-polyprenyl)phenol 6-hydroxylase (prephenate) UbiU: FHQ07_07080; 2-(all-trans-polyprenyl)phenol 6-hydroxylase (prephenate) UbiV: FHQ07_07085.
(7) 2-Methoxy-6-all-trans-polyprenyl-1,4-benzoquinol <=> 5-Methoxy-2-methyl-3-(all-trans-polyprenyl)benzene-1,4-diol. Reaction R09737 (FHQ07_07265, ubiE), as in step 7 of reaction sequence 12.
(8) 5-Methoxy-2-methyl-3-(all-trans-polyprenyl)benzene-1,4-diol <=> 3-Demethylubiquinol. 5-Methoxy-2-methyl-3-(all-trans-polyprenyl)benzene-1,4-diol + Prephenate + Acceptor <=> 3-Demethylubiquinol + Phenylpyruvate + CO2 + Reduced acceptor (R13441, EC 1.97.1.15). Catalysed by 2-(all-trans-polyprenyl)phenol 6-hydroxylase (prephenate) UbiU: FHQ07_07080; 2-(all-trans-polyprenyl)phenol 6-hydroxylase (prephenate) UbiV: FHQ07_07085.
(9) 3-Demethylubiquinol <=> Ubiquinol. Reaction R12657 (ubiG), as in step 9 of reaction sequence 12.

[Reaction sequence 15 (genes listed for only part of it)]
(1) L-Aspartate <=> 4-Phospho-L-aspartate. Reaction R00480 (thrA, FHQ07_12070), as in step 1 of reaction sequence 8.
(2) 4-Phospho-L-aspartate <=> L-Aspartate 4-semialdehyde. Reaction R02291 (FHQ07_14015), as in step 2 of reaction sequence 8.
(3) L-Aspartate 4-semialdehyde <=> (2S,4S)-4-Hydroxy-2,3,4,5-tetrahydrodipicolinate. L-Aspartate 4-semialdehyde + Pyruvate <=> (2S,4S)-4-Hydroxy-2,3,4,5-tetrahydrodipicolinate + H2O (R10147, EC 4.3.3.7). Catalysed by 4-hydroxy-tetrahydrodipicolinate synthase: FHQ07_13790.
(4) (2S,4S)-4-Hydroxy-2,3,4,5-tetrahydrodipicolinate <=> 2,3,4,5-Tetrahydrodipicolinate. 2,3,4,5-Tetrahydrodipicolinate + NAD+ + H2O <=> (2S,4S)-4-Hydroxy-2,3,4,5-tetrahydrodipicolinate + NADH + H+ (R04198, EC 1.17.1.8). Catalysed by 4-hydroxy-tetrahydrodipicolinate reductase: FHQ07_01005. Alternatively: 2,3,4,5-Tetrahydrodipicolinate + NADP+ + H2O <=> (2S,4S)-4-Hydroxy-2,3,4,5-tetrahydrodipicolinate + NADPH + H+ (R04199, EC 1.17.1.8). Catalysed by 4-hydroxy-tetrahydrodipicolinate reductase: FHQ07_01005.
(5) 2,3,4,5-Tetrahydrodipicolinate <=> LL-2,6-Diaminoheptanedioate. Reaction R07613. No gene is listed for this step.
(6) LL-2,6-Diaminoheptanedioate <=> meso-2,6-Diaminoheptanedioate (R02735, EC 5.1.1.7). Catalysed by diaminopimelate epimerase: FHQ07_07550.
(7) meso-2,6-Diaminoheptanedioate <=> L-Lysine. meso-2,6-Diaminoheptanedioate <=> L-Lysine + CO2 (R00451, EC 4.1.1.20). Catalysed by diaminopimelate decarboxylase: lysA (FHQ07_02775); bifunctional diaminopimelate decarboxylase / aspartate kinase: FHQ07_12070.

[Reaction sequence 16 (genes listed for only part of it)]
(1) L-Valine <=> 3-Methyl-2-oxobutanoic acid. Reaction R01214 (FHQ07_10715, FHQ07_11340, FHQ07_12045), as in step 5 of reaction sequence 1.
(2) 3-Methyl-2-oxobutanoic acid <=> 2-Dehydropantoate. 5,10-Methylenetetrahydrofolate + 3-Methyl-2-oxobutanoic acid + H2O <=> Tetrahydrofolate + 2-Dehydropantoate (R01226, EC 2.1.2.11). Catalysed by 3-methyl-2-oxobutanoate hydroxymethyltransferase: panB (FHQ07_13820).
(3) 2-Dehydropantoate <=> (R)-Pantoate. Reaction R02472. No gene is listed for this step.
(4) New starting compound: L-Aspartate <=> beta-Alanine. L-Aspartate <=> beta-Alanine + CO2 (R00489, EC 4.1.1.11). Catalysed by aspartate 1-decarboxylase: FHQ07_13830.
(5) (R)-Pantoate + beta-Alanine <=> Pantothenate. ATP + (R)-Pantoate + beta-Alanine <=> AMP + Diphosphate + Pantothenate (R02473, EC 6.3.2.1). Catalysed by pantoate--beta-alanine ligase: FHQ07_13825.

[Reaction sequence 17 (genes listed for only part of it)]
(1) Ammonia <=> L-Glutamine. ATP + L-Glutamate + Ammonia <=> ADP + Orthophosphate + L-Glutamine (R00253, EC 6.3.1.2). Catalysed by glutamine synthetase: glnA (FHQ07_08190).
(2) L-Glutamine <=> Carbamoyl phosphate. 2 ATP + L-Glutamine + HCO3- + H2O <=> 2 ADP + Orthophosphate + L-Glutamate + Carbamoyl phosphate (R00575, EC 6.3.5.5). Catalysed by carbamoyl-phosphate synthase large subunit: carB (FHQ07_00995); carbamoyl-phosphate synthase small subunit: carA (FHQ07_01000).
(3) Carbamoyl phosphate <=> L-Citrulline. Reaction R01398. No gene is listed for this step.
(4) L-Citrulline <=> N-(L-Arginino)succinate. ATP + L-Citrulline + L-Aspartate <=> AMP + Diphosphate + N-(L-Arginino)succinate (R01954, EC 6.3.4.5). Catalysed by argininosuccinate synthase: FHQ07_02590.
(5) N-(L-Arginino)succinate <=> L-Arginine. N-(L-Arginino)succinate <=> Fumarate + L-Arginine (R01086, EC 4.3.2.1). Catalysed by argininosuccinate lyase: argH (FHQ07_02570).
(6) L-Arginine <=> CO2 + Ammonia. Reaction R13308. No gene is listed for this step.

[Reaction sequence 18 (genes listed for only part of it)]
(1) Dimethylallyl diphosphate + Isopentenyl diphosphate <=> Geranyl diphosphate. Dimethylallyl diphosphate + Isopentenyl diphosphate <=> Diphosphate + Geranyl diphosphate (R01658, EC 2.5.1.1). Catalysed by farnesyl diphosphate synthase: FHQ07_12950.
(2) Geranyl diphosphate + Isopentenyl diphosphate <=> trans,trans-Farnesyl diphosphate. Geranyl diphosphate + Isopentenyl diphosphate <=> Diphosphate + trans,trans-Farnesyl diphosphate (R02003, EC 2.5.1.10). Catalysed by farnesyl diphosphate synthase: FHQ07_12950.
(3) trans,trans-Farnesyl diphosphate + Isopentenyl diphosphate <=> Geranylgeranyl diphosphate. Reaction R02061. No gene is listed for this step.

[Further reactions]
* 3-Oxo-OPC8-CoA <=> OPC6-CoA. OPC6-CoA + Acetyl-CoA <=> CoA + 3-Oxo-OPC8-CoA (R07891, EC 2.3.1.16). Catalysed by acetyl-CoA acyltransferase: FHQ07_00640.
* 3-Oxo-OPC6-CoA <=> OPC4-CoA. OPC4-CoA + Acetyl-CoA <=> CoA + 3-Oxo-OPC6-CoA (R07895, EC 2.3.1.16). Catalysed by acetyl-CoA acyltransferase: FHQ07_00640.
* 3-Oxo-OPC4-CoA <=> (+)-7-Isojasmonic acid CoA. (+)-7-Isojasmonic acid CoA + Acetyl-CoA <=> CoA + 3-Oxo-OPC4-CoA (R07899, EC 2.3.1.16). Catalysed by acetyl-CoA acyltransferase: FHQ07_00640.
* Acetyl-CoA <=> Acetoacetyl-CoA. 2 Acetyl-CoA <=> CoA + Acetoacetyl-CoA (R00238, EC 2.3.1.16, 2.3.1.9). Catalysed by acetyl-CoA C-acetyltransferase: FHQ07_02280, FHQ07_08040; acetyl-CoA acyltransferase: FHQ07_00640.
* 1,4-Dihydroxy-2-naphthoyl-CoA <=> 1,4-Dihydroxy-2-naphthoate. 1,4-Dihydroxy-2-naphthoyl-CoA + H2O <=> 1,4-Dihydroxy-2-naphthoate + CoA (R07262, EC 3.1.2.28). Catalysed by 1,4-dihydroxy-2-naphthoyl-CoA hydrolase: FHQ07_08225.
* D-Ribulose 1,5-bisphosphate <=> 2-Phosphoglycolate + 3-Phospho-D-glycerate. D-Ribulose 1,5-bisphosphate + Oxygen <=> 3-Phospho-D-glycerate + 2-Phosphoglycolate (R03140, EC 4.1.1.39). Catalysed by ribulose-bisphosphate carboxylase large chain: FHQ07_10580.
* Glycine <=> L-Serine. 5,10-Methylenetetrahydrofolate + Glycine + H2O <=> Tetrahydrofolate + L-Serine (R00945, EC 2.1.2.1). Catalysed by glycine hydroxymethyltransferase: FHQ07_05940.
* Glycine <=> Ammonia. Glycine + Tetrahydrofolate + NAD+ <=> 5,10-Methylenetetrahydrofolate + Ammonia + CO2 + NADH + H+ (R01221, EC 1.4.1.27). Catalysed by glycine cleavage system P protein (glycine dehydrogenase): gcvP (FHQ07_04035); dihydrolipoyl dehydrogenase: lpdA (FHQ07_01435), lpdA (FHQ07_10140); glycine cleavage system T protein (aminomethyltransferase): gcvT (FHQ07_11440); glycine cleavage system H protein: gcvH (FHQ07_11445).
* Demethylmenaquinol <=> Menaquinol. Demethylmenaquinol + S-Adenosyl-L-methionine <=> Menaquinol + S-Adenosyl-L-homocysteine (R09736, EC 2.1.1.163). Catalysed by demethylmenaquinone methyltransferase / 2-methoxy-6-polyprenyl-1,4-benzoquinol methylase: FHQ07_07265, ubiE.
* 3,4-Dihydroxy-L-phenylalanine <=> 4,5-seco-Dopa. 3,4-Dihydroxy-L-phenylalanine + Oxygen <=> 4,5-seco-Dopa (R08836, EC 1.13.11.-). Catalysed by 4,5-DOPA dioxygenase extradiol: ygiD (FHQ07_10445).
* D-Fructose 6-phosphate <=> D-Mannose 6-phosphate. D-Mannose 6-phosphate <=> D-Fructose 6-phosphate (R00772, EC 5.3.1.8). Catalysed by mannose-1-phosphate guanylyltransferase / mannose-6-phosphate isomerase: FHQ07_00335, FHQ07_11885.
* D-Mannose 6-phosphate <=> D-Mannose 1-phosphate (R01818, EC 5.4.2.8). Catalysed by phosphomannomutase / phosphoglucomutase: FHQ07_09495.
* D-Mannose 1-phosphate <=> GDP-mannose. GTP + D-Mannose 1-phosphate <=> Diphosphate + GDP-mannose (R00885, EC 2.7.7.13). Catalysed by mannose-1-phosphate guanylyltransferase / mannose-6-phosphate isomerase: FHQ07_00335, FHQ07_11885.
* Anthraniloyl-CoA <=> 2-Methylquinolin-4-ol. Anthraniloyl-CoA + 2 Malonyl-CoA <=> 2-Methylquinolin-4-ol + 3 CO2 + 3 CoA (R12049, EC 2.3.1.-). Catalysed by acyl carrier protein: acpP (FHQ07_03120).
* Indoleglycerol phosphate <=> Indole. Indoleglycerol phosphate <=> Indole + D-Glyceraldehyde 3-phosphate (R02340, EC 4.2.1.20). Catalysed by tryptophan synthase alpha chain: FHQ07_14045; tryptophan synthase beta chain: trpB.
* L-Methionine <=> S-Adenosyl-L-methionine. Orthophosphate + Diphosphate + S-Adenosyl-L-methionine <=> ATP + L-Methionine + H2O (R00177, EC 2.5.1.6). Catalysed by S-adenosylmethionine synthetase: FHQ07_11365.
* Chorismate <=> Prephenate (R01715, EC 5.4.99.5). Catalysed by chorismate mutase / prephenate dehydratase: pheA (FHQ07_00455).
* Prephenate <=> Phenylpyruvate. Prephenate <=> Phenylpyruvate + H2O + CO2 (R01373, EC 4.2.1.51). Catalysed by chorismate mutase / prephenate dehydratase: pheA.
* Phenylpyruvate <=> L-Phenylalanine. L-Phenylalanine + 2-Oxoglutarate <=> Phenylpyruvate + L-Glutamate (R00694, EC 2.6.1.1, 2.6.1.9). Catalysed by aspartate aminotransferase: FHQ07_04675; histidinol-phosphate aminotransferase: FHQ07_00460, FHQ07_02720.
* L-Arogenate <=> L-Phenylalanine. L-Arogenate <=> L-Phenylalanine + H2O + CO2 (R00691, EC 4.2.1.51). Catalysed by chorismate mutase / prephenate dehydratase: pheA.
* O-Acetyl-L-serine + Hydrogen sulfide <=> L-Cysteine. O-Acetyl-L-serine + Hydrogen sulfide <=> L-Cysteine + Acetate (R00897, EC 2.5.1.47). Catalysed by cysteine synthase: cysK (FHQ07_11890), FHQ07_13180.
* L-Glutamate + L-Cysteine => gamma-L-Glutamyl-L-cysteine. ATP + L-Glutamate + L-Cysteine <=> ADP + Orthophosphate + gamma-L-Glutamyl-L-cysteine (R00894, EC 6.3.2.2). Catalysed by glutamate---cysteine ligase: FHQ07_09825.
* trans,trans-Farnesyl diphosphate <=> di-trans,poly-cis-Undecaprenyl diphosphate. trans,trans-Farnesyl diphosphate + 8 Isopentenyl diphosphate <=> di-trans,poly-cis-Undecaprenyl diphosphate + 8 Diphosphate (R06447, EC 2.5.1.31). Catalysed by undecaprenyl diphosphate synthase: uppS (FHQ07_13035).
* trans,trans-Farnesyl diphosphate <=> all-trans-Octaprenyl diphosphate. trans,trans-Farnesyl diphosphate + 5 Isopentenyl diphosphate <=> all-trans-Octaprenyl diphosphate + 5 Diphosphate (R09248, EC 2.5.1.90). Catalysed by octaprenyl-diphosphate synthase: FHQ07_12090.
* Acyl-carrier protein + Malonyl-CoA <=> Malonyl-[acyl-carrier protein]. Malonyl-CoA + Acyl-carrier protein <=> CoA + Malonyl-[acyl-carrier protein] (R01626, EC 2.3.1.39). Catalysed by [acyl-carrier-protein] S-malonyltransferase: fabD (FHQ07_03130).
* Acetyl-CoA <=> Malonyl-CoA. ATP + Acetyl-CoA + HCO3- <=> ADP + Orthophosphate + Malonyl-CoA (R00742, EC 6.4.1.2). Catalysed by acetyl-CoA carboxylase, biotin carboxylase subunit: accC (FHQ07_10520); acetyl-CoA carboxylase carboxyl transferase subunit alpha: FHQ07_12965; acetyl-CoA carboxylase carboxyl transferase subunit beta: FHQ07_14050; acetyl-CoA carboxylase biotin carboxyl carrier protein: FHQ07_10525.
* Acetate <=> Acetyl-CoA. ATP + Acetate + CoA <=> AMP + Diphosphate + Acetyl-CoA (R00235, EC 6.2.1.1). Catalysed by acetyl-CoA synthetase: acs (FHQ07_09045).
* Propanoyl-CoA + Acetyl-CoA <=> 2-Methylacetoacetyl-CoA. Propanoyl-CoA + Acetyl-CoA <=> CoA + 2-Methylacetoacetyl-CoA (R00927, EC 2.3.1.16). Catalysed by acetyl-CoA acyltransferase: FHQ07_00640.
* cis-beta-D-Glucosyl-2-hydroxycinnamate <=> cis-2-Hydroxycinnamate. cis-beta-D-Glucosyl-2-hydroxycinnamate + H2O <=> cis-2-Hydroxycinnamate + D-Glucose (R04998, EC 3.2.1.21). Catalysed by beta-glucosidase: FHQ07_01520.
* Malonyl-CoA <=> Dodecanoyl-[acyl-carrier protein]. Malonyl-CoA + Acetyl-CoA <=> Dodecanoyl-[acyl-carrier protein] (R11671). Catalysed by 3-oxoacyl-[acyl-carrier protein] reductase: FHQ07_01240, fabG (FHQ07_03125); enoyl-[acyl-carrier protein] reductase I: FHQ07_03290; [acyl-carrier-protein] S-malonyltransferase: fabD.
* L-Aspartate <=> Oxaloacetate. L-Aspartate + 2-Oxoglutarate <=> Oxaloacetate + L-Glutamate (R00355, EC 2.6.1.1). Catalysed by aspartate aminotransferase: FHQ07_04675.
* 2,3-Bis-(O-geranylgeranyl)-sn-glycerol 1-phosphate <=> 2,3-Bis-(O-phytanyl)-sn-glycerol 1-phosphate. 2,3-Bis-(O-phytanyl)-sn-glycerol 1-phosphate + 8 NAD+ <=> 2,3-Bis-(O-geranylgeranyl)-sn-glycerol 1-phosphate + 8 NADH + 8 H+ (R10325, EC 1.3.1.101). Catalysed by digeranylgeranylglycerophospholipid reductase: FHQ07_02060.
* 2,3-Bis-(O-geranylgeranyl)-sn-glycerol 1-phosphate <=> 2,3-Bis-(O-phytanyl)-sn-glycerol 1-phosphate. 2,3-Bis-(O-phytanyl)-sn-glycerol 1-phosphate + 8 NADP+ <=> 2,3-Bis-(O-geranylgeranyl)-sn-glycerol 1-phosphate + 8 NADPH + 8 H+ (R10326, EC 1.3.1.101). Catalysed by digeranylgeranylglycerophospholipid reductase: FHQ07_02060.
* 2,3-Bis-(O-geranylgeranyl)-sn-glycerol 1-phosphate <=> 2,3-Bis-(O-phytanyl)-sn-glycerol 1-phosphate. 2,3-Bis-(O-phytanyl)-sn-glycerol 1-phosphate + Acceptor <=> 2,3-Bis-(O-geranylgeranyl)-sn-glycerol 1-phosphate + Reduced acceptor (R10331, EC 1.3.7.11). Catalysed by digeranylgeranylglycerophospholipid reductase: FHQ07_02060.
* Pyruvate <=> Phosphoenolpyruvate. ATP + Pyruvate + H2O <=> AMP + Phosphoenolpyruvate + Orthophosphate (R00199, EC 2.7.9.2). Catalysed by pyruvate, water dikinase: ppsA (FHQ07_00785).
* Pyruvate <=> Phosphoenolpyruvate. ATP + Pyruvate <=> ADP + Phosphoenolpyruvate (R00200, EC 2.7.1.40). Catalysed by pyruvate kinase: pyk (FHQ07_11230).
* Pyruvate <=> Acetyl-CoA. Pyruvate + CoA + NAD+ <=> Acetyl-CoA + CO2 + NADH + H+ (R00209, EC 1.2.1.104). Catalysed by pyruvate dehydrogenase E1 component: aceE (FHQ07_09935); dihydrolipoyl dehydrogenase: lpdA; pyruvate dehydrogenase E2 component (dihydrolipoyllysine-residue acetyltransferase): FHQ07_10130.
* Oxaloacetate <=> Phosphoenolpyruvate. GTP + Oxaloacetate <=> GDP + Phosphoenolpyruvate + CO2 (R00431, EC 4.1.1.32). Catalysed by phosphoenolpyruvate carboxykinase (GTP): FHQ07_11520.
* Oxaloacetate <=> Phosphoenolpyruvate. ITP + Oxaloacetate <=> IDP + Phosphoenolpyruvate + CO2 (R00726, EC 4.1.1.32). Catalysed by phosphoenolpyruvate carboxykinase (GTP): FHQ07_11520.
* Sinapyl alcohol <=> Syringyl lignin (R03919, EC 1.11.1.21). Catalysed by catalase-peroxidase: katG (FHQ07_13590).
* Dopamine <=> 3,4-Dihydroxyphenylacetaldehyde. Dopamine + H2O + Oxygen <=> 3,4-Dihydroxyphenylacetaldehyde + Ammonia + Hydrogen peroxide (R04300, EC 1.4.3.4). Catalysed by monoamine oxidase: FHQ07_10600.
* L-Tyrosine <=> 3-(4-Hydroxyphenyl)pyruvate. L-Tyrosine + 2-Oxoglutarate <=> 3-(4-Hydroxyphenyl)pyruvate + L-Glutamate (R00734, EC 2.6.1.1, 2.6.1.9). Catalysed by aspartate aminotransferase: FHQ07_04675; histidinol-phosphate aminotransferase: FHQ07_00460, FHQ07_02720.
* Coniferyl alcohol <=> Guaiacyl lignin (R02596, EC 1.11.1.21). Catalysed by catalase-peroxidase: katG.
* 4-Coumaryl alcohol <=> p-Hydroxyphenyl lignin (R04007, EC 1.11.1.21). Catalysed by catalase-peroxidase: katG.
* Dimethylallyl diphosphate <=> tRNA containing 6-isopentenyladenosine. Dimethylallyl diphosphate + tRNA adenine <=> Diphosphate + tRNA containing 6-isopentenyladenosine (R01122, EC 2.5.1.75). Catalysed by tRNA dimethylallyltransferase: miaA (FHQ07_04095).
* Dimethylallyl diphosphate <=> 1-Hydroxy-2-methyl-2-butenyl 4-diphosphate. Dimethylallyl diphosphate + 2 Oxidized ferredoxin + H2O <=> 1-Hydroxy-2-methyl-2-butenyl 4-diphosphate + 2 Reduced ferredoxin + 2 H+ (R08210, EC 1.17.7.4). Catalysed by 4-hydroxy-3-methylbut-2-en-1-yl diphosphate reductase: ispH.
* Menaquinone <=> Menaquinol. Menaquinone + H+ + NADH <=> Menaquinol + NAD+ (R02964, EC 1.6.5.2). Catalysed by NAD(P)H dehydrogenase (quinone): wrbA (FHQ07_05040).
* Phylloquinol <=> Phylloquinone. Phylloquinone + NADH + H+ <=> Phylloquinol + NAD+ (R03816, EC 1.6.5.2). Catalysed by NAD(P)H dehydrogenase (quinone): wrbA.
* L-Valine <=> 3-Methyl-2-oxobutanoic acid. L-Valine + Pyruvate <=> 3-Methyl-2-oxobutanoic acid + L-Alanine (R01215, EC 2.6.1.66). Catalysed by alanine-synthesizing transaminase: FHQ07_09905.
* L-Valine <=> 3-Methyl-2-oxobutanoic acid. L-Valine + H2O + NAD+ <=> 3-Methyl-2-oxobutanoic acid + Ammonia + NADH + H+ (R01434, EC 1.4.1.9). Catalysed by leucine dehydrogenase: FHQ07_02260.
* L-Isoleucine <=> (S)-3-Methyl-2-oxopentanoic acid. L-Isoleucine + NAD+ + H2O <=> (S)-3-Methyl-2-oxopentanoic acid + Ammonia + NADH + H+ (R02196, EC 1.4.1.9). Catalysed by leucine dehydrogenase: FHQ07_02260.
* 2-Oxoglutarate <=> Succinyl-CoA. 2-Oxoglutarate + CoA + NAD+ <=> Succinyl-CoA + CO2 + NADH + H+ (R08549, EC 1.2.1.105). Catalysed by 2-oxoglutarate dehydrogenase E1 component: FHQ07_01425; dihydrolipoyl dehydrogenase: lpdA; 2-oxoglutarate dehydrogenase E2 component (dihydrolipoamide succinyltransferase): sucB (FHQ07_01430).
* L-Glutamate <=> 2-Oxoglutarate. 2 L-Glutamate + NADP+ <=> L-Glutamine + 2-Oxoglutarate + NADPH + H+ (R00114, EC 1.4.1.13). Catalysed by glutamate synthase (NADPH) large chain: gltB (FHQ07_08140); glutamate synthase (NADPH) small chain: FHQ07_08145.
* L-Glutamate <=> L-Glutamyl 5-phosphate. ATP + L-Glutamate <=> ADP + L-Glutamyl 5-phosphate (R00239, EC 2.7.2.11). Catalysed by glutamate 5-kinase: proB (FHQ07_02565).
* L-Glutamate <=> N-Acetyl-L-glutamate. Acetyl-CoA + L-Glutamate <=> CoA + N-Acetyl-L-glutamate (R00259, EC 2.3.1.1). Catalysed by bifunctional N-acetylglutamate synthase/kinase: FHQ07_02580.
* N-Acetyl-L-glutamate <=> N-Acetyl-L-glutamate 5-phosphate. ATP + N-Acetyl-L-glutamate <=> ADP + N-Acetyl-L-glutamate 5-phosphate (R02649, EC 2.7.2.8). Catalysed by bifunctional N-acetylglutamate synthase/kinase: FHQ07_02580.
* Uroporphyrinogen I <=> Coproporphyrinogen I. Uroporphyrinogen I <=> Coproporphyrinogen I + 4 CO2 (R04972, EC 4.1.1.37). Catalysed by uroporphyrinogen decarboxylase: FHQ07_11675.
* Heme <=> Heme O. Heme + H2O + trans,trans-Farnesyl diphosphate <=> Heme O + Diphosphate (R07411, EC 2.5.1.141). Catalysed by heme o synthase: FHQ07_09660.
* 3-Phospho-D-glycerate <=> 3-Phospho-D-glyceroyl phosphate. ATP + 3-Phospho-D-glycerate <=> ADP + 3-Phospho-D-glyceroyl phosphate (R01512, EC 2.7.2.3). Catalysed by phosphoglycerate kinase: FHQ07_11225.
* 3-Phospho-D-glycerate <=> 3-Phosphonooxypyruvate. 3-Phospho-D-glycerate + NAD+ <=> 3-Phosphonooxypyruvate + NADH + H+ (R01513, EC 1.1.1.95). Catalysed by D-3-phosphoglycerate dehydrogenase / 2-oxoglutarate reductase: FHQ07_04595.
* L-Serine <=> Pyruvate. L-Serine <=> Pyruvate + Ammonia (R00220, EC 4.3.1.17, 4.3.1.19). Catalysed by L-serine dehydratase: FHQ07_11645; threonine dehydratase: FHQ07_08820, FHQ07_10710.
* O-Phospho-L-serine <=> 3-Phosphonooxypyruvate. O-Phospho-L-serine + 2-Oxoglutarate <=> 3-Phosphonooxypyruvate + L-Glutamate (R04173, EC 2.6.1.52). Catalysed by phosphoserine aminotransferase: serC (FHQ07_00450).
* L-Serine <=> L-Cysteine. L-Serine + Hydrogen sulfide <=> L-Cysteine + H2O (R00891, EC 4.2.1.22). Catalysed by cystathionine beta-synthase: FHQ07_06290.
* L-Serine <=> L-Cystathionine. L-Serine + L-Homocysteine <=> L-Cystathionine + H2O (R01290, EC 4.2.1.22). Catalysed by cystathionine beta-synthase: FHQ07_06290.
* L-Cystathionine <=> L-Cysteine. L-Cystathionine + H2O <=> L-Cysteine + Ammonia + 2-Oxobutanoate (R01001, EC 4.4.1.1). Catalysed by cystathionine gamma-lyase: FHQ07_06285.
* L-Homocysteine <=> L-Methionine. 5-Methyltetrahydrofolate + L-Homocysteine <=> Tetrahydrofolate + L-Methionine (R00946, EC 2.1.1.13). Catalysed by 5-methyltetrahydrofolate--homocysteine methyltransferase: FHQ07_01320, metH (FHQ07_01325).
* 2-(2'-Methylthio)ethylmalic acid <=> 3-(2'-Methylthio)ethylmalic acid (R08620, EC 4.2.1.170). Catalysed by 3-isopropylmalate/(R)-2-methylmalate dehydratase large subunit: leuC.
* 2-Oxo-5-methylthiopentanoic acid <=> Homomethionine. 2-Oxo-5-methylthiopentanoic acid + L-Amino acid <=> Homomethionine + 2-Oxo acid (R08622, EC 2.6.1.-). Catalysed by branched-chain amino acid aminotransferase: FHQ07_10715, FHQ07_11340, FHQ07_12045.
* 2-Phospho-D-glycerate <=> Phosphoenolpyruvate. 2-Phospho-D-glycerate <=> Phosphoenolpyruvate + H2O (R00658, EC 4.2.1.11). Catalysed by enolase 1/2/3: FHQ07_04185.
* 2-Phospho-D-glycerate <=> 3-Phospho-D-glycerate (R01518, EC 5.4.2.12). Catalysed by 2,3-bisphosphoglycerate-independent phosphoglycerate mutase: FHQ07_09590.
* Ammonia <=> L-Glutamine. L-Glutamine + H2O <=> L-Glutamate + Ammonia (R00256, EC 6.3.5.5). Catalysed by carbamoyl-phosphate synthase large subunit: carB; carbamoyl-phosphate synthase small subunit: carA.
* L-Proline <=> (S)-1-Pyrroline-5-carboxylate. L-Proline + NAD+ <=> (S)-1-Pyrroline-5-carboxylate + NADH + H+ (R01248, EC 1.5.1.2). Catalysed by pyrroline-5-carboxylate reductase: FHQ07_11720.
* L-Proline <=> (S)-1-Pyrroline-5-carboxylate. L-Proline + NADP+ <=> (S)-1-Pyrroline-5-carboxylate + NADPH + H+ (R01251, EC 1.5.1.2). Catalysed by pyrroline-5-carboxylate reductase: FHQ07_11720.
* L-Proline <=> (S)-1-Pyrroline-5-carboxylate. L-Proline + Quinone <=> (S)-1-Pyrroline-5-carboxylate + Hydroquinone (R01253, EC 1.5.5.2). Catalysed by RHH-type transcriptional regulator, proline utilization regulon repressor / proline dehydrogenase / delta 1-pyrroline-5-carboxylate dehydrogenase: putA (FHQ07_09615).
* CDP-diacylglycerol <=> Phosphatidylserine. CDP-diacylglycerol + L-Serine <=> CMP + Phosphatidylserine (R01800, EC 2.7.8.8). Catalysed by CDP-diacylglycerol---serine O-phosphatidyltransferase: FHQ07_01740, pssA (FHQ07_06095).
* Phosphatidylserine <=> Phosphatidylethanolamine. Phosphatidylserine <=> Phosphatidylethanolamine + CO2 (R02055, EC 4.1.1.65). Catalysed by phosphatidylserine decarboxylase: psd (FHQ07_13995).
* Phosphatidate <=> CDP-diacylglycerol. CTP + Phosphatidate <=> Diphosphate + CDP-diacylglycerol (R01799, EC 2.7.7.41). Catalysed by phosphatidate cytidylyltransferase: FHQ07_13030.
* 1,2-Diacyl-sn-glycerol <=> Phosphatidate. ATP + 1,2-Diacyl-sn-glycerol <=> ADP + Phosphatidate (R02240, EC 2.7.1.107). Catalysed by diacylglycerol kinase (ATP): FHQ07_05320.
* Links Triacylglycerol and 1,2-Diacyl-sn-glycerol. Triacylglycerol + CoA <=> 1,2-Diacyl-sn-glycerol + Acyl-CoA (R02251, EC 2.3.1.20). Catalysed by wax synthase / diacylglycerol O-acyltransferase: FHQ07_01190.
* Phosphatidylethanolamine <=> Phosphatidyl-N-methylethanolamine. S-Adenosyl-L-methionine + Phosphatidylethanolamine <=> S-Adenosyl-L-homocysteine + Phosphatidyl-N-methylethanolamine (R02056, EC 2.1.1.17). Catalysed by phosphatidylethanolamine/phosphatidyl-N-methylethanolamine N-methyltransferase: FHQ07_12215.
* Phosphatidyl-N-methylethanolamine <=> Phosphatidyl-N-dimethylethanolamine. S-Adenosyl-L-methionine + Phosphatidyl-N-methylethanolamine <=> S-Adenosyl-L-homocysteine + Phosphatidyl-N-dimethylethanolamine (R03424, EC 2.1.1.71). Catalysed by phosphatidylethanolamine/phosphatidyl-N-methylethanolamine N-methyltransferase: FHQ07_12215.

This pathway is Biosynthesis of secondary metabolites - Thermomonas aquatica.
KEGG pathway thes01110
